blankName (QuantitativeBiology/ai-hackathon-humangem): Glucocorticoid biosynthesis
Organism: Homo sapiens
11 reactions and 8 genes.

1. Pregnenolone:NAD+ 3-oxidoreductase, EC 1.1.1.145
   NAD+ + pregnenolone => H+ + NADH + pregn-5-ene-3,20-dione  (cytosol)
   Genes: HSD3B1 or HSD3B2
   Evidence: PMID 2243100, 2770297, 1944309, 12832414

2. MAR01980, EC 5.3.3.1
   pregn-5-ene-3,20-dione => progesterone  (cytosol)
   Genes: HSD3B1 or HSD3B2
   Evidence: PMID 2243100, 2770297, 1944309, 12832414

3. MAR01981, EC 1.14.99.9
   H+ + NADPH + O2 + progesterone => 17alpha-hydroxyprogesterone + H2O + NADP+  (cytosol)
   Genes: CYP17A1
   Evidence: PMID 10406467

4. MAR01985, EC 1.14.99.-
   17alpha-hydroxyprogesterone + NADPH + O2 => 4-androstene-3,17-dione + acetate + H2O + NADP+  (cytosol)
   Genes: CYP17A1 or BCO2
   Evidence: PMID 7578007, 10049998, 10049998, 7578007

5. MAR01988, EC 1.14.99.10
   17alpha-hydroxyprogesterone + H+ + NADPH + O2 => 11-deoxycortisol + H2O + NADP+  (cytosol)
   Genes: CYP21A2
   Evidence: PMID 3487786, 3038528

6. MAR01987, EC 1.14.99.-
   17alpha-hydroxyprogesterone + NADPH + O2 <=> 4-androstene-3,17-dione + acetate + H2O + NADP+  (endoplasmic reticulum)
   Genes: CYP17A1 or BCO2
   Evidence: PMID 7578007, 10049998, 10049998, 7578007

7. steroid,reduced ferredoxin:oxygen oxidoreductase (11-hydroxylating), EC 1.14.15.4
   11-deoxycortisol + H+ + NADPH + O2 => cortisol + H2O + NADP+  (mitochondria)
   Genes: CYP11B1 or CYP11B2
   Evidence: PMID 2592361, 1741400, 9536209

8. MAR02000, EC 1.14.15.4, 1.14.99.-
   cortisol + H+ + 2 NADPH + O2 => 11beta-hydroxyandrost-4-ene-3,17-dione + acetate + 2 H2O + 2 NADP+  (mitochondria)
   Genes: CYP17A1 or CYP11B1 or CYP11B2 or BCO2
   Evidence: PMID 10049998

9. Cortisol:NADP+ 11-oxidoreductase, EC 1.1.1.146
   cortisol + NADP+ => cortisone + H+ + NADPH  (cytosol)
   Genes: HSD11B1
   Evidence: PMID 1885595

10. MAR01999, EC 1.14.15.4, 1.14.99.9
   cortisol + H+ + 2 NADPH + O2 => 11beta-hydroxyandrost-4-ene-3,17-dione + acetate + 2 H2O + 2 NADP+  (cytosol)
   Genes: CYP17A1 or CYP11B1 or CYP11B2 or BCO2
   Evidence: PMID 10049998

11. MAR02001, EC 1.14.15.4, 1.14.99.-
   cortisol + H+ + 2 NADPH + O2 => 11beta-hydroxyandrost-4-ene-3,17-dione + acetate + 2 H2O + 2 NADP+  (endoplasmic reticulum)
   Genes: CYP17A1 or CYP11B1 or CYP11B2 or BCO2
   Evidence: PMID 10049998

Genes: HSD3B1, HSD3B2, CYP17A1, BCO2, CYP21A2, CYP11B1, CYP11B2, HSD11B1